One subsystem of AGORA2 Escherichia coli PA40, a genome-scale metabolic model of Escherichia coli PA40, version 2.01: 10 reactions and 10 genes.

- Acetyl-CoA + Butanoyl-CoA <-> 3-Oxohexanoyl-CoA + Coenzyme A in the cytosol. acetyl-CoA C-acyltransferase (butanoyl-CoA) (r) (EC 2.3.1.16), encoded by (BE99_RS02260 or BE99_RS09650) or (BE99_RS09650 or BE99_RS07350 or BE99_RS02260).
- Acetyl-CoA + Hexanoyl-CoA (n-C6:0CoA) <-> 3-Oxooctanoyl-CoA + Coenzyme A in the cytosol. acetyl-CoA C-acyltransferase (hexanoyl-CoA) (r) (EC 2.3.1.16), encoded by BE99_RS02260 or BE99_RS09650.
- Acetyl-CoA + Octanoyl-CoA (n-C8:0CoA) <-> 3-Oxodecanoyl-CoA + Coenzyme A in the cytosol. acetyl-CoA C-acyltransferase (octanoyl-CoA) (r) (EC 2.3.1.16), encoded by BE99_RS02260 or BE99_RS09650.
- Acetyl-CoA + Decanoyl-CoA (n-C10:0CoA) <-> 3-Oxododecanoyl-CoA + Coenzyme A in the cytosol. acetyl-CoA C-acyltransferase (decanoyl-CoA) (r) (EC 2.3.1.16), encoded by BE99_RS09650 or BE99_RS02260.
- Acetyl-CoA + Dodecanoyl-CoA (n-C12:0CoA) <-> 3-Oxotetradecanoyl-CoA + Coenzyme A in the cytosol. acetyl-CoA C-acyltransferase (dodecanoyl-CoA) (r) (EC 2.3.1.16), encoded by BE99_RS02260 or BE99_RS09650.
- Acetyl-CoA + Tetradecanoyl-CoA (n-C14:0CoA) <-> 3-oxopalmitoyl-CoA(4-) + Coenzyme A in the cytosol. acetyl-CoA C-acyltransferase (tetradecanoyl-CoA) (r) (EC 2.3.1.16), encoded by BE99_RS09650 or BE99_RS02260.
- acyl carrier protein + Acetyl-CoA <-> Acetyl-ACP + Coenzyme A in the cytosol. Acetyl Coenzyme A Acp Transacylase (EC 2.3.1.38), encoded by BE99_RS17215 and (BE99_RS17195 or BE99_RS18580).
- gamma-butyrobetainyl-CoA + Nicotinamide adenine dinucleotide <-> crotonobetainyl-CoA + proton + Nicotinamide adenine dinucleotide - reduced in the cytosol. Butyrobetainyl-CoA conversion to crotonobetainyl-CoA, no gene assigned.
- L-Carnitine + crotonobetainyl-CoA <-> L-Carnitinyl-CoA + crotonobetaine in the cytosol. crotonobetainyl-CoA: carnitine CoA transferase (EC 2.8.3.21), encoded by BE99_RS24050.
- acyl carrier protein + Malonyl-CoA <-> Coenzyme A + Malonyl-[acyl-carrier protein] in the cytosol. Malonyl Coenzyme A-Acp Transacylase (EC 2.3.1.85), encoded by BE99_RS29855 or BE99_RS18575 or BE99_RS17210.

Genes: BE99_RS02260, BE99_RS09650, BE99_RS07350, BE99_RS17215, BE99_RS17195, BE99_RS18580, BE99_RS24050, BE99_RS29855, BE99_RS18575, BE99_RS17210

Subsystem: Fatty acid oxidation